Riboflavin metabolism in Serratia rubidaea
Subsystem of KBase model GCF_001572725.1, a genome-scale metabolic model of Serratia rubidaea. It holds 9 reactions and 6 genes.
The model file names no subsystems; reactions are grouped by the subsystem or pathway that their identifiers have in BiGG, VMH, KEGG or MetaCyc, so a group may be only a fragment of its pathway.

1. D-ribulose 5-phosphate formate-lyase (L-3,4-dihydroxybutan-2-one 4-phosphate-forming), EC 4.1.99.12
   D-Ribulose5-phosphate => Formate + H+ + 3-4-dihydroxy-2-butanone4-phosphate  (cytosol)
   Genes: AXX16_RS05630 and AXX16_RS13490

2. 5-amino-6-(D-ribitylamino)uracil butanedionetransferase, EC 2.5.1.78
   4--1-D-Ribitylamino-5-aminouracil + 3-4-dihydroxy-2-butanone4-phosphate <=> 2 H2O + Phosphate + H+ + 6-7-Dimethyl-8--1-D-ribityllumazine  (cytosol)
   Genes: AXX16_RS20295

3. 6,7-Dimethyl-8-(1-D-ribityl)lumazine:6,7-dimethyl-8-(1-D-ribityl)lumazine 2,3-butanediyltransferase, EC 2.5.1.9
   H+ + 2 6-7-Dimethyl-8--1-D-ribityllumazine => Riboflavin + 4--1-D-Ribitylamino-5-aminouracil  (cytosol)
   Genes: AXX16_RS15290

4. ATP:riboflavin 5'-phosphotransferase, EC 2.7.1.26
   ATP + Riboflavin <=> ADP + FMN + H+  (cytosol)
   Genes: AXX16_RS22030

5. ATP:FMN adenylyltransferase, EC 2.7.7.2
   ATP + FMN => PPi + FAD  (cytosol)
   Genes: AXX16_RS22030

6. GTP 7,8-8,9-dihydrolase (diphosphate-forming), EC 3.5.4.25
   3 H2O + GTP => PPi + Formate + 3 H+ + 2,5-Diamino-6-(5'-phosphoribosylamino)-4-pyrimidineone  (cytosol)
   Genes: AXX16_RS13490

7. 2,5-Diamino-6-hydroxy-4-(5-phosphoribosylamino)-pyrimidine 2-aminohydrolase, EC 3.5.4.26
   H2O + H+ + 2,5-Diamino-6-(5'-phosphoribosylamino)-4-pyrimidineone => NH3 + 5-Amino-6--5-phosphoribosylaminouracil  (cytosol)
   Genes: AXX16_RS20300

8. 5-amino-6-(5-phosphoribitylamino)uracil:NADP+ 1'-oxidoreductase, EC 1.1.1.193
   NADP + 5-Amino-6--5-phosphoribitylaminouracil <=> NADPH + H+ + 5-Amino-6--5-phosphoribosylaminouracil  (cytosol)
   Genes: AXX16_RS20300

9. pyrimidine phosphatase, EC 3.1.3.-, 3.1.3.104
   H2O + 5-Amino-6--5-phosphoribitylaminouracil => Phosphate + 4--1-D-Ribitylamino-5-aminouracil  (cytosol)

Genes: AXX16_RS05630, AXX16_RS13490, AXX16_RS22030, AXX16_RS20295, AXX16_RS15290, AXX16_RS20300